BiGGr 562_50417: Pentose phosphate pathway
Organism: Escherichia coli (genome 562.50417)
12 reactions and 14 genes.
The model file names no subsystems; reactions are grouped by the subsystem or pathway that their identifiers have in BiGG, VMH, KEGG or MetaCyc, so a group may be only a fragment of its pathway.

reaction | equation | compartment | EC | gene rule | PMID
glucose 6-phosphate dehydrogenase | D-glucopyranose 6-phosphate(2-) + NADP(3-) ⇌ 6-O-phosphonato-D-glucono-1,5-lactone(2-) + hydron + NADPH(4-) | cytosol | 1.1.1.363, 1.1.1.49 | IFLNKPJJ_01971 | -
6-phosphogluconolactonase | 6-O-phosphonato-D-glucono-1,5-lactone(2-) + water → 6-phosphonatooxy-D-gluconate + hydron | cytosol | 3.1.1.31 | IFLNKPJJ_03097 | -
6-phosphogluconate dehydratase | 6-phosphonatooxy-D-gluconate → 2-dehydro-3-deoxy-6-phosphonato-D-gluconate(3-) + water | cytosol | 4.2.1.12 | IFLNKPJJ_01972 | -
2-dehydro-3-deoxy-phosphogluconate aldolase | 2-dehydro-3-deoxy-6-phosphonato-D-gluconate(3-) → glyceraldehyde 3-phosphate(2-) + pyruvate | cytosol | 4.1.2.14, 4.1.2.55 | IFLNKPJJ_01973 | -
transaldolase | glyceraldehyde 3-phosphate(2-) + sedoheptulose 7-phosphate(2-) ⇌ D-erythrose 4-phosphate(2-) + beta-D-fructofuranose 6-phosphate(2-) | cytosol | 2.2.1.2 | IFLNKPJJ_03779 or IFLNKPJJ_01407 | -
Sedoheptulose 1,7-bisphosphate D-glyceraldehyde-3-phosphate-lyase | sedoheptulose 1,7-bisphosphate(4-) ⇌ glycerone phosphate(2-) + D-erythrose 4-phosphate(2-) | cytosol | 4.1.2, 4.1.2.13 | IFLNKPJJ_00937 | -
transketolase | D-erythrose 4-phosphate(2-) + D-xylulose 5-phosphate(2-) ⇌ beta-D-fructofuranose 6-phosphate(2-) + glyceraldehyde 3-phosphate(2-) | cytosol | 2.2.1.1 | IFLNKPJJ_00923 or IFLNKPJJ_01406 | -
transketolase | D-ribofuranose 5-phosphate(2-) + D-xylulose 5-phosphate(2-) ⇌ glyceraldehyde 3-phosphate(2-) + sedoheptulose 7-phosphate(2-) | cytosol | 2.2.1.1 | IFLNKPJJ_00923 or IFLNKPJJ_01406 | -
phosphofructokinase (s7p) | ATP(4-) + sedoheptulose 7-phosphate(2-) → ADP(3-) + hydron + sedoheptulose 1,7-bisphosphate(4-) | cytosol | 2.7.1, 2.7.1.11 | IFLNKPJJ_04377 | -
phosphogluconate dehydrogenase | 6-phosphonatooxy-D-gluconate + NADP(3-) → carbon dioxide + NADPH(4-) + D-ribulose 5-phosphate(2-) | cytosol | 1.1.1.351, 1.1.1.44 | IFLNKPJJ_01806 | -
ribulose 5-phosphate 3-epimerase | D-ribulose 5-phosphate(2-) ⇌ D-xylulose 5-phosphate(2-) | cytosol | 5.1.3.1 | IFLNKPJJ_00405 | -
ribose-5-phosphate isomerase | D-ribofuranose 5-phosphate(2-) ⇌ D-ribulose 5-phosphate(2-) | cytosol | 5.3.1.6 | IFLNKPJJ_00948 or IFLNKPJJ_04162 | -